Geobacter_sulfurreducens_PCA_SEED_model (yw595/SEED): Biotin biosynthesis
Organism: Geobacter sulfurreducens PCA
4 reactions and 4 genes.

reaction | equation | compartment | EC | gene rule | PMID
6-Carboxyhexanoyl-CoA:L-alanine C-carboxyhexanoyltransferase | L-Alanine + H+ + Pimeloyl-CoA -> CoA + CO2 + 8-Amino-7-oxononanoate | cytosol | 2.3.1.47 | peg.2612 | -
S-Adenosyl-L-methionine:8-amino-7-oxononanoate aminotransferase | S-Adenosyl-L-methionine + 8-Amino-7-oxononanoate <-> 7-8-Diaminononanoate + S-Adenosyl-4-methylthio-2-oxobutanoate | cytosol | 2.6.1.62 | peg.1571 | -
7,8-Diaminononanoate:carbon-dioxide cyclo-ligase | ATP + CO2 + 7-8-Diaminononanoate -> ADP + Phosphate + 3 H+ + Dethiobiotin | cytosol | 6.3.3.3 | peg.1572 | -
Biotin:CoA ligase (AMP-forming) | PPi + Biotinyl-5-AMP -> ATP + H+ + BIOT | cytosol | 6.2.1.11 | peg.1922 | -